MegaModel for ASV00081 from 2 GCFs (ModelSEED/ProjectNotebooks): Lipopolysaccharide biosynthesis
Organism: an organism or community that the file does not name
4 reactions and 6 genes.
The model file names no subsystems; reactions are grouped by the subsystem or pathway that their identifiers have in BiGG, VMH, KEGG or MetaCyc, so a group may be only a fragment of its pathway.

1. 3-deoxy-D-manno-octulosonic acid transferase (CDOSKT), EC 2.4.99.13
   CMP-3-deoxy-D-manno-octulosonate + KDO-lipid IV(A) ⇌ CMP + KDO(2)-lipid IV(A) + H+  (cytosol)
   Genes: g.29550.CDS.3038

2. 3-deoxy-D-manno-octulosonic-acid 8-phosphate synthease, reversible (KDOPSr), EC 2.5.1.55
   D-Arabinose 5-phosphate + H2O + Phosphoenolpyruvate ⇌ 3-Deoxy-D-manno-octulosonate 8-phosphate + phosphate  (cytosol)
   Genes: g.29550.CDS.2824

3. sedoheptulose 7-phosphate isomerase (reversible) (S7PIr), EC 5.3.1.-
   Sedoheptulose 7-phosphate ⇌ D-Glycero-D-manno-heptose 7-phosphate  (cytosol)

4. dTDP-4-dehydrorhamnose reductase, reversible (TDPDRRr), EC 1.1.1.133
   dTDP-4-dehydro-6-deoxy-L-mannose(2-) + H+ + NADPH ⇌ dTDP-L-rhamnose + NADP+  (cytosol)
   Genes: g.29550.CDS.2827 or g.29550.CDS.722 or g.29550.CDS.170 or g.29550.CDS.2940 or g.29550.CDS.722 or g.29550.CDS.170 or g.29550.CDS.2827 or g.29550.CDS.2940

Genes: g.29550.CDS.3038, g.29550.CDS.2824, g.29550.CDS.2827, g.29550.CDS.722, g.29550.CDS.170, g.29550.CDS.2940